A KEGG organism pathway
Organism: Xanthomonas sp. CPBF 426 (Prokaryotes > Bacteria > other Gammaproteobacteria > Xanthomonas)
Derived from the reference map by orthology, which does not show that the pathway is active here.
Only part of this genome's gene assignments is listed here.

Reactions
  Taurine => 5-L-Glutamyl-taurine. (5-L-Glutamyl)-peptide + Taurine <=> Peptide + 5-L-Glutamyl-taurine (R01687, EC 2.3.2.2). Catalysed by gamma-glutamyltranspeptidase / glutathione hydrolase: ggt (XSP_002413), ggt (XSP_003192).

Name of this pathway: Taurine and hypotaurine metabolism - Xanthomonas sp. CPBF 426
KEGG pathway xaz00430
Class: Metabolism > Metabolism of other amino acids
